ecModel (SysBioChalmers/EnzymeConstrained_humanModels): Terpenoid backbone biosynthesis
Organism: Homo sapiens
17 reactions and 12 genes.

1. (arm) (arm_HMR_6901)
   farnesyl-PP + 7 isopentenyl-pPP -> pmet_HMR_6901  (cytosol)
   Genes: PDSS1 or PDSS2

2. (No1) (HMR_6901No1)
   pmet_HMR_6901 [cytosol] + 2.4155e-05 prot_Q5T2R2 [extracellular] -> all-trans-decaprenyl-diphosphate [cytosol] + 7 PPi [cytosol]
   Genes: PDSS1

3. (No2) (HMR_6901No2)
   pmet_HMR_6901 [cytosol] + 2.4155e-05 prot_Q86YH6 [extracellular] -> all-trans-decaprenyl-diphosphate [cytosol] + 7 PPi [cytosol]
   Genes: PDSS2

4. (No1) (HMR_6903No1)
   4-hydroxybenzoate [mitochondria] + all-trans-decaprenyl-diphosphate [mitochondria] + 0.036619 prot_Q96H96 [extracellular] -> 3-decaprenyl-4-hydroxybenzoate [mitochondria] + PPi [mitochondria]
   Genes: COQ2

5. (No1) (HMR_6904No1)
   3-decaprenyl-4-hydroxybenzoate [mitochondria] + H+ [mitochondria] + NADPH [mitochondria] + O2 [mitochondria] + 1.177e-05 prot_Q9Y2Z9 [extracellular] -> 3,4-dihydroxy-5-all-trans-decaprenylbenzoate [mitochondria] + H2O [mitochondria] + NADP+ [mitochondria]
   Genes: COQ6

6. (No1) (HMR_6905No1)
   3,4-dihydroxy-5-all-trans-decaprenylbenzoate [mitochondria] + SAM [mitochondria] + 3.1566e-06 prot_Q9NZJ6 [extracellular] -> 3-methoxy-4-hydroxy-5-all-trans-decaprenylbenzoate [mitochondria] + H+ [mitochondria] + SAH [mitochondria]
   Genes: COQ3

7. HMR_6906, EC 4.1.1.-
   3-methoxy-4-hydroxy-5-all-trans-decaprenylbenzoate + H+ -> 2-methoxy-6-(all-trans-decaprenyl)phenol + CO2  (mitochondria)

8. (No1) (HMR_6907No1)
   2-methoxy-6-(all-trans-decaprenyl)phenol [mitochondria] + 3 H+ [mitochondria] + NADPH [mitochondria] + O2 [mitochondria] + 1.177e-05 prot_Q9Y2Z9 [extracellular] -> 2-methoxy-6-all trans-decaprenyl-2-methoxy-1,4-benzoquinol [mitochondria] + H2O [mitochondria] + NADP+ [mitochondria]
   Genes: COQ6

9. (No1) (HMR_6908No1)
   2-methoxy-6-all trans-decaprenyl-2-methoxy-1,4-benzoquinol [mitochondria] + SAM [mitochondria] + 3.1566e-06 prot_Q5HYK3 [extracellular] -> 6-methoxy-3-methyl-2-all-trans-decaprenyl-1,4-benzoquinol [mitochondria] + H+ [mitochondria] + SAH [mitochondria]
   Genes: COQ5

10. (No1) (HMR_6909No1)
   6-methoxy-3-methyl-2-all-trans-decaprenyl-1,4-benzoquinol [mitochondria] + H+ [mitochondria] + NADPH [mitochondria] + O2 [mitochondria] + 1.177e-05 prot_Q99807 [extracellular] -> 3-demethylubiquinol-10 [mitochondria] + H2O [mitochondria] + NADP+ [mitochondria]
   Genes: COQ7

11. (No1) (HMR_6910No1)
   3-demethylubiquinol-10 [mitochondria] + SAM [mitochondria] + 3.1566e-06 prot_Q9NZJ6 [extracellular] -> 2 H+ [mitochondria] + SAH [mitochondria] + ubiquinol [mitochondria]
   Genes: COQ3

12. HMR_7165
   cysteine -> L-cysteine + H2O  (cytosol)

13. (No1) (HMR_7166No1)
   L-cysteine [cytosol] + farnesyl-PP [cytosol] + 0.00042088 prot_P49354 [extracellular] + 0.00042088 prot_P49356 [extracellular] -> PPi [cytosol] + S-farnesyl-protein [cytosol]
   Genes: FNTA and FNTB

14. (No1) (HMR_7167No1)
   H2O [cytosol] + S-farnesyl-protein [cytosol] + 1.7841e-06 prot_O75844 [extracellular] -> S-farnesyl-L-cysteine [cytosol]
   Genes: ZMPSTE24

15. (No1) (HMR_7168No1)
   S-farnesyl-L-cysteine [cytosol] + SAM [cytosol] + 0.00022222 prot_O60725 [extracellular] -> S-farnesyl-L-cysteine-methyl ester [cytosol] + H+ [cytosol] + SAH [cytosol]
   Genes: ICMT

16. HMR_7169
   S-farnesyl-L-cysteine-methyl ester + H2O -> farnesylcysteine  (cytosol)

17. (No1) (HMR_7170No1)
   farnesylcysteine [cytosol] + H2O [cytosol] + O2 [cytosol] + 2.0886 prot_Q9UHG3 [extracellular] -> 2-trans,6-trans-farnesal [cytosol] + cysteine [cytosol] + H2O2 [cytosol]
   Genes: PCYOX1